lipid IVA biosynthesis (Vibrio cholerae serogroup O1 El Tor) in an organism or community that the file does not name
Subsystem of agita_genomic (mishakula-group/Dechloromonas_agitata_GSM), a genome-scale metabolic model of an organism or community that the file does not name. It holds 6 reactions and 6 genes.

1. (R)-3-Hydroxytetradecanoly-[acyl-carrier-protein]:UDP-N-acetyl-glucosamine 3-O-(3-hydroxytetradecanoyl)transferase, EC 2.3.1.129
   UDP-N-acetylglucosamine-c0 + (R)-3-Hydroxytetradecanoyl-[acyl-carrier-protein]-c0 → UDP-3-O-(beta-hydroxymyristoyl)-N-acetylglucosamine-c0 + ACP-c0  (cytosol)
   Genes: NZ_KI912532_1_2838541_2837777

2. UDP-3-O-[(3R)-3-hydroxymyristoyl]-N-acetylglucosamine amidohydrolase, EC 3.5.1.108
   H2O-c0 + UDP-3-O-(beta-hydroxymyristoyl)-N-acetylglucosamine-c0 ⇌ Acetate-c0 + UDP-3-O-(beta-hydroxymyristoyl)-D-glucosamine-c0  (cytosol)
   Genes: NZ_KI912532_1_1694923_1695825

3. (3R)-3-hydroxymyristoyl-[acyl-carrier protein]:UDP-3-O-[(3R)-3-hydroxymyristoyl]-alpha-D-glucosamine N-acetyltransferase, EC 2.3.1.191
   UDP-3-O-(beta-hydroxymyristoyl)-D-glucosamine-c0 + (R)-3-Hydroxytetradecanoyl-[acyl-carrier-protein]-c0 → H+-c0 + UDP-2,3-bis(3-hydroxytetradecanoyl)glucosamine-c0 + ACP-c0  (cytosol)
   Genes: NZ_KI912532_1_2840004_2839015

4. UDP-2,3-bis[(3R)-3-hydroxymyristoyl]-alpha-D-glucosamine 2,3-bis[(3R)-3-hydroxymyristoyl]-beta-D-glucosaminyl 1-phosphate phosphohydrolase, EC 3.6.1.54
   H2O-c0 + UDP-2,3-bis(3-hydroxytetradecanoyl)glucosamine-c0 → 2 H+-c0 + UMP-c0 + Lipid X-c0  (cytosol)
   Genes: NZ_KI912532_1_60719_61399

5. UDP-2,3-bis(3-hydroxytetradecanoyl)glucosamine:2,3-bis-(3-hydroxytetradecanoyl)-alpha-D-glucosaminyl-1-phosphate 2,3-bis(3-hydroxytetradecanoyl)-glucosaminyltransferase, EC 2.4.1.182
   UDP-2,3-bis(3-hydroxytetradecanoyl)glucosamine-c0 + Lipid X-c0 ⇌ UDP-c0 + Lipid A disaccharide-c0  (cytosol)
   Genes: NZ_KI912532_1_2837760_2836627

6. ATP:2,3,2',3'-tetrakis(3-hydroxytetradecanoyl)-D-glucosaminyl-beta-D-1,6-glucosaminyl-alpha-phosphate 4-O'-phosphotransferase, EC 2.7.1.130
   ATP-c0 + Lipid A disaccharide-c0 → H+-c0 + ADP-c0 + Lipid IV(A)-c0  (cytosol)
   Genes: NZ_KI912532_1_3552962_3551958